One subsystem of E_rectale_ATCC33656 (cumbof/muODE), a genome-scale metabolic model of an organism or community that the file does not name: 21 reactions and 2 genes.

- CoA + 3-Oxoadipyl-CoA -> Acetyl-CoA + Succinyl-CoA in the cytosol. Succinyl-CoA:acetyl-CoA C-acyltransferase (EC 2.3.1.16, 2.3.1.9), encoded by NC_012781_1_636. KEGG R00829; MetaNetX MNXR94967.
- 2 Acetyl-CoA <-> CoA + Acetoacetyl-CoA in the cytosol. Acetyl-CoA:acetyl-CoA C-acetyltransferase (EC 2.3.1.16, 2.3.1.9), encoded by NC_012781_1_636. KEGG R00238; MetaNetX MNXR95194.
- Acetyl-CoA + Propionyl-CoA <-> CoA + 2-Methylacetoacetyl-CoA in the cytosol. acetyl-CoA:propanoyl-CoA 2-C-acetyltransferase (EC 2.3.1.16, 2.3.1.9), encoded by NC_012781_1_636. KEGG R00927; MetaNetX MNXR95195.
- Acetyl-CoA + Butyryl-CoA <-> CoA + 3-Oxohexanoyl-CoA in the cytosol. butanoyl-CoA:acetyl-CoA C-butanoyltransferase (EC 2.3.1.16, 2.3.1.9), encoded by NC_012781_1_636. KEGG R01177; MetaNetX MNXR95196.
- Acetyl-CoA + Octanoyl-CoA <-> CoA + 3-Oxodecanoyl-CoA in the cytosol. Octanoyl-CoA:acetyl-CoA C-acyltransferase (EC 2.3.1.16, 2.3.1.9), encoded by NC_012781_1_636. KEGG R03778; MetaNetX MNXR95198.
- Acetyl-CoA + Myristoyl-CoA <-> CoA + 3-Oxopalmitoyl-CoA in the cytosol. myristoyl-CoA:acetylCoA C-myristoyltransferase (EC 2.3.1.16, 2.3.1.9), encoded by NC_012781_1_636. KEGG R03991; MetaNetX MNXR95203.
- Acetyl-CoA + Decanoyl-CoA <-> CoA + 3-Oxododecanoyl-CoA in the cytosol. Decanoyl-CoA:acetyl-CoA C-acyltransferase (EC 2.3.1.16, 2.3.1.9), encoded by NC_012781_1_636. KEGG R04742; MetaNetX MNXR95200.
- Acetyl-CoA + Hexanoyl-CoA <-> CoA + 3-Oxooctanoyl-CoA in the cytosol. Hexanoyl-CoA:acetyl-CoA C-acyltransferase (EC 2.3.1.16, 2.3.1.9), encoded by NC_012781_1_636. KEGG R04747; MetaNetX MNXR109092.
- CoA + Benzoyl acetyl-CoA <-> H+ + Acetyl-CoA + Benzoyl-CoA in the cytosol. rxn03796 (EC 2.3.1.16, 2.3.1.9), encoded by NC_012781_1_636. KEGG R05506; MetaNetX MNXR109642.
- Acetyl-CoA + Acyl-CoA <-> CoA + 3-Oxoacyl-CoA in the cytosol. Acyl-CoA:acetyl-CoA C-acyltransferase (EC 2.3.1.16, 2.3.1.9), encoded by NC_012781_1_636. KEGG R00391; MetaNetX MNXR100928.
- Acetyl-CoA + Lauroyl-CoA <-> CoA + 3-Oxotetradecanoyl-CoA in the cytosol. Lauroyl-CoA:acetyl-CoA C-acyltransferase (EC 2.3.1.16, 2.3.1.9), encoded by NC_012781_1_636. KEGG R03858; MetaNetX MNXR95201.
- Acetyl-CoA + OPC6-CoA <-> CoA + 3-Oxo-OPC8-CoA in the cytosol. rxn07681 (EC 2.3.1.16, 2.3.1.9), encoded by NC_012781_1_636. KEGG R07891; MetaNetX MNXR111474.
- Acetyl-CoA + OPC4-CoA <-> CoA + 3-Oxo-OPC6-CoA in the cytosol. rxn07685 (EC 2.3.1.16, 2.3.1.9), encoded by NC_012781_1_636. KEGG R07895; MetaNetX MNXR111478.
- Acetyl-CoA + (+)-7-Isojasmonic acid CoA <-> CoA + 3-Oxo-OPC4-CoA in the cytosol. rxn07689 (EC 2.3.1.16, 2.3.1.9), encoded by NC_012781_1_636. KEGG R07899; MetaNetX MNXR111482.
- Acetyl-CoA + (4Z,7Z,10Z,13Z,16Z,19Z)-Docosahexaenoyl-CoA <-> CoA + (6Z,9Z,12Z,15Z,18Z,21Z)-3-Oxotetracosahexa-6,9,12,15,18,21-enoyl-CoA in the cytosol. rxn07727 (EC 2.3.1.16, 2.3.1.9), encoded by NC_012781_1_636. KEGG R07937; MetaNetX MNXR111520.
- Acetyl-CoA + (4Z,7Z,10Z,13Z,16Z)-Docosapentaenoyl-CoA <-> CoA + (6Z,9Z,12Z,15Z,18Z)-3-Oxotetracosapenta-6,9,12,15,18-enoyl-CoA in the cytosol. rxn07743 (EC 2.3.1.16, 2.3.1.9), encoded by NC_012781_1_636. KEGG R07953; MetaNetX MNXR111536.
- CoA + 7-Methyl-3-oxo-6-octenoyl-CoA <-> Acetyl-CoA + 5-Methylhex-4-enoyl-CoA in the cytosol. 7-methyl-3-oxo-6-octenoyl-CoA:acetyl-CoA C-acyltransferase (EC 2.3.1.16, 2.3.1.9), encoded by NC_012781_1_636. KEGG R08091; MetaNetX MNXR111670.
- CoA + 5-Methyl-3-oxo-4-hexenoyl-CoA <-> H+ + Acetyl-CoA + Dimethylacryloyl-CoA in the cytosol. 3-methylcrotonyl-CoA:acetyl-CoA C-acyltransferase (EC 2.3.1.16, 2.3.1.9), encoded by NC_012781_1_636. KEGG R08095; MetaNetX MNXR111674.
- CoA + 3alpha,7alpha-Dihydroxy-5beta-24-oxocholestanoyl-CoA -> Propionyl-CoA + Chenodeoxyglycocholoyl-CoA in the cytosol. acetyl-CoA C-acyltransferase, putative / 3-ketoacyl-CoA thiolase, putative (EC 2.3.1.16, 2.3.1.9), encoded by NC_012781_1_636.
- ATP + Glycerate -> H+ + ADP + 2-Phospho-D-glycerate in the cytosol. ATP:(R)-glycerate 2-phosphotransferase (EC 2.7.1.165), encoded by NC_012781_1_450. KEGG R08572; MetaNetX MNXR100329.
- CoA + 3-Oxostearoyl-CoA -> H+ + Acetyl-CoA + Palmitoyl-CoA in the cytosol. 3-ketoacyl-CoA thiolase (EC 2.3.1.16, 2.3.1.9), encoded by NC_012781_1_636.

Subsystem: 2-deoxy-D-ribose degradation II